One subsystem of Path2Models BMID000000141772, a genome-scale metabolic model of Escherichia coli O45:K1 (strain S88 / ExPEC): 5 reactions and 19 genes.
The model assigns no subsystems; reactions are grouped by the KEGG pathway of their KEGG reaction, so a group may be only a fragment of its pathway. Arrows are two-way because the pipeline did not curate directions.

1. R03898, EC 4.2.1.35
   H2O + citraconate(2-) ⇌ D-erythro-3-methylmalate(2-)  (intracellular)
   Genes: ECS88_0076 or ECS88_0077

2. (2R,3S)-3-methylmalate:NAD+ oxidoreductase, EC 1.1.1.85, 1.1.1.n5
   NADH(2-) + CO(2) + 2-oxobutanoate ⇌ D-erythro-3-methylmalate(2-) + NAD(+)  (intracellular)
   Genes: ECS88_0078

3. (R)-2-Methylmalate hydro-lyase, EC 4.2.1.35
   H2O + citraconate(2-) ⇌ D-citramalate(2-)  (intracellular)
   Genes: ECS88_0076 or ECS88_0077

4. pyruvate:pyruvate acetaldehydetransferase (decarboxylating), EC 2.2.1.6, 4.1.3.18
   H(+) + 2 pyruvate ⇌ CO(2) + 2-acetyllactate  (intracellular)
   Genes: ECS88_0081 or ECS88_0082 or ECS88_4095 or ECS88_4096 or ECS88_4191 or ECS88_4192 or MetaCyc_GJWP_84_MONOMER or MetaCyc_GJWP_85_MONOMER or MetaCyc_GJWP_4080_MONOMER or MetaCyc_GJWP_4081_MONOMER or MetaCyc_GJWP_4174_MONOMER or MetaCyc_GJWP_4175_MONOMER

5. Itaconate:CoA ligase (ADP-forming), EC 6.2.1.5
   CoA + itaconate(2-) + ATP ⇌ itaconyl-CoA(5-) + ADP + phosphate  (intracellular)
   Genes: ECS88_0753 or ECS88_0754 or ECS88_4537 or ECS88_4538

Subsystem: C5-Branched dibasic acid metabolism